One subsystem of Path2Models BMID000000142307, a genome-scale metabolic model of Bacillus licheniformis (strain DSM 13 / ATCC 14580): 7 reactions and 11 genes.
The model assigns no subsystems; reactions are grouped by the KEGG pathway of their KEGG reaction, so a group may be only a fragment of its pathway. Arrows are two-way because the pipeline did not curate directions.

1. R05351, EC 1.1.1.-
   H(+) + NADH(2-) + acetyl-CoA(4-) <=> CoA + oxirane + NAD(+)  (intracellular)
   Genes: BLi00763 or BLi01355 or BLi01358 or BLi03317

2. trans-3-Chloro-2-propene-1-ol:NAD+ oxidoreductase, EC 1.1.1.1
   H(+) + NADH(2-) + trans-3-Chloroallyl aldehyde <=> 3-chloroprop-2-en-1-ol + NAD(+)  (intracellular)
   Genes: BLi03502 or BLi03831 or BLi04290

3. cis-3-chloro-2-propene-1-ol:NAD+ oxidoreductase, EC 1.1.1.1
   H(+) + NADH(2-) + cis-3-Chloroallyl aldehyde <=> cis-3-chloroprop-2-en-1-ol + NAD(+)  (intracellular)
   Genes: BLi03502 or BLi03831 or BLi04290

4. Chloroacetaldehyde:NAD+ oxidoreductase, EC 1.2.1.-, 1.2.1.3
   2 H(+) + NADH(2-) + chloroacetate <=> chloroacetaldehyde + H2O + NAD(+)  (intracellular)
   Genes: BLi00285 or BLi00757 or BLi04011

5. R05237, EC 1.2.1.3
   H2O + trans-3-Chloroallyl aldehyde <=> 2 H(+) + 3-chloroacrylate  (intracellular)
   Genes: BLi00285 or BLi00757 or BLi04011

6. R05238, EC 1.2.1.3
   H2O + cis-3-Chloroallyl aldehyde <=> 2 H(+) + cis-3-Chloroacrylic acid  (intracellular)
   Genes: BLi00285 or BLi00757 or BLi04011

7. Chloroacetic acid halidohydrolase, EC 3.8.1.10, 3.8.1.2, 3.8.1.3, 3.8.1.9
   H(+) + glycolate + Cl(-) <=> chloroacetate + H2O  (intracellular)
   Genes: BLi00219

Subsystem: Chloroalkane and chloroalkene degradation